beta-Alanine metabolism in Pseudomonas aeruginosa
Subsystem of Pseudomonas_aeruginosa_W60856_SEED_model (liaochen1988/Source_code_for_Pseudomonas_Metabolomics_Paper), a genome-scale metabolic model of Pseudomonas aeruginosa. It holds 9 reactions and 29 genes.
The model file names no subsystems; reactions are grouped by the subsystem or pathway that their identifiers have in BiGG, VMH, KEGG or MetaCyc, so a group may be only a fragment of its pathway.

1. 3 Oxopropanoate NAD oxidoreductase decarboxylating CoA acetylating (rxn00501_c0), EC 1.2.1.18, 1.2.1.27
   NAD + CoA + 3-Oxopropanoate <-> NADH + CO2 + Acetyl-CoA  (cytosol_0)
   Genes: fig|287.6620.peg.1582 or fig|287.6620.peg.1981

2. N-Acetyl-beta-alanine amidohydrolase (rxn00658_c0), EC 3.5.1.21
   H2O + N-Acetyl-beta-alanine <-> Acetate + beta-Alanine  (cytosol_0)
   Genes: fig|287.6620.peg.5214

3. L-Alanine:3-oxopropanoate aminotransferase (rxn00656_c0), EC 2.6.1.18
   L-Alanine + 3-Oxopropanoate <-> Pyruvate + beta-Alanine  (cytosol_0)
   Genes: fig|287.6620.peg.235 or fig|287.6620.peg.324 or fig|287.6620.peg.139 or fig|287.6620.peg.6243

4. 3 aminopropanal NAD oxidoreductase (rxn00653_c0), EC 1.2.1.-, 1.2.1.19, 1.2.1.3
   NADH + 2 H+ + beta-Alanine <-> H2O + NAD + 3-Aminopropanal  (cytosol_0)
   Genes: fig|287.6620.peg.839 or fig|287.6620.peg.3757 or fig|287.6620.peg.1681 or fig|287.6620.peg.233 or fig|287.6620.peg.5497 or fig|287.6620.peg.3898 or fig|287.6620.peg.6241 or fig|287.6620.peg.395

5. Pantoate beta alanine ligase AMP forming (rxn01791_c0), EC 6.3.2.1
   ATP + beta-Alanine + Pantoate -> PPi + AMP + 2 H+ + PAN  (cytosol_0)
   Genes: fig|287.6620.peg.5632

6. rxn02261 (rxn02261_c0), EC 3.1.2.4
   CoA + 2 H+ + Hydracrylic acid <-> H2O + 3-Hydroxypropanoyl-CoA  (cytosol_0)
   Genes: fig|287.6620.peg.1579

7. 3-Hydroxypropionyl-CoA hydro-lyase (rxn02181_c0), EC 4.2.1.116, 4.2.1.17
   3-Hydroxypropanoyl-CoA <-> H2O + Acrylyl-CoA  (cytosol_0)
   Genes: (fig|287.6620.peg.2109 or fig|287.6620.peg.4941 or fig|287.6620.peg.4688 or fig|287.6620.peg.2899 or fig|287.6620.peg.2809 or fig|287.6620.peg.6114 or fig|287.6620.peg.4165 or fig|287.6620.peg.2628 or fig|287.6620.peg.1362) or fig|287.6620.peg.2405

8. beta alanyl CoA ammonia lyase acryloyl CoA forming (rxn02182_c0), EC 4.3.1.6
   beta-Alanyl-CoA <-> NH3 + Acrylyl-CoA  (cytosol_0)
   Genes: fig|287.6620.peg.6191

9. L aspartate 1 carboxy lyase beta alanine forming (rxn00346_c0), EC 4.1.1.11, 4.1.1.15
   L-Aspartate + H+ -> CO2 + beta-Alanine  (cytosol_0)
   Genes: fig|287.6620.peg.5633